Lactobacillus lindneri strain TMW 1.1993 (Tjmoutinho/Lactobacillus), a genome-scale metabolic model of Fructilactobacillus lindneri: subsystems with one or two reactions
The model file names no subsystems; reactions are grouped by the subsystem or pathway that their identifiers have in BiGG, VMH, KEGG or MetaCyc, so a group may be only a fragment of its pathway.

- NADP + (S)-3-Hydroxybutyryl-CoA <=> NADPH + H+ + Acetoacetyl-CoA in the cytosol. (S)-3-Hydroxybutanoyl-CoA:NADP+ oxidoreductase (EC 1.1.1.157), encoded by (53444_._22_._peg_._1246 or 53444_._22_._peg_._1247) or (53444_._22_._peg_._1246 or 53444_._22_._peg_._1247).
- H+ + 4-Carboxymuconolactone => CO2 + 3-oxoadipate-enol-lactone in the cytosol. 4-Carboxymuconolactone carboxy-lyase (EC 4.1.1.44), encoded by 53444_._22_._peg_._343 or 53444_._22_._peg_._344.
Subsystem: Benzoate degradation

- H2O + NAD + trans-2-Methyl-5-isopropylhexa-2,5-dienal <=> NADH + 2 H+ + trans-2-Methyl-5-isopropylhexa-2,5-dienoic acid in the cytosol. trans-2-Methyl-5-isopropylhexa-2,5-dienal dehydrogenase (EC 1.2.1.-), encoded by 53444_._22_._peg_._451.
- H2O + NAD + cis-2-Methyl-5-isopropylhexa-2,5-dienal <=> NADH + 2 H+ + cis-2-Methyl-5-isopropylhexa-2,5-dienoic acid in the cytosol. cis-2-Methyl-5-isopropylhexa-2,5-dienal dehydrogenase (EC 1.2.1.-), encoded by 53444_._22_._peg_._451.
Subsystem: Limonene and pinene degradation

- D-arabino-6-Phospho-hex-3-ulose <=> D-fructose-6-phosphate in the cytosol. D-arabino-hex-3-ulose-6-phosphate isomerase (EC 5.3.1.27), encoded by 53444_._22_._peg_._147.
- ATP + D-fructose-6-phosphate <=> ADP + H+ + D-fructose-1,6-bisphosphate in the cytosol. ATP:D-fructose-6-phosphate 1-phosphotransferase (EC 2.7.1.11), encoded by 53444_._22_._peg_._717 or 53444_._22_._peg_._920.
Subsystem: Methane metabolism

- H2O + PPi => 2 Phosphate + H+ in the cytosol. diphosphate phosphohydrolase (EC 3.6.1.1), encoded by 53444_._22_._peg_._1016.
Subsystem: (aminomethyl)phosphonate degradation

- H2O + NAD + D-Erythrose4-phosphate => NADH + 2 H+ + 4-Phosphoerythronate in the cytosol. D-erythrose 4-phosphate:NAD+ oxidoreductase (EC 1.2.1.72), encoded by 53444_._22_._peg_._1323.
- L-Glutamine + Glyceraldehyde3-phosphate + D-Ribulose5-phosphate => 3 H2O + Phosphate + Pyridoxal phosphate + L-Glutamate + H+ in the cytosol. Pyridoxal 5-phosphate synthase, no gene assigned.
Subsystem: Vitamin B6 metabolism

- CTP + Ciliatine <=> PPi + H+ + CMPciliatine in the cytosol. CTP:ethanolamine-phosphate cytidylyltransferase (EC 2.7.7.14), encoded by 53444_._22_._peg_._1113.
Subsystem: Phosphonate and phosphinate metabolism

- ATP + Acetate <=> ADP + Acetylphosphate in the cytosol. ATP:acetate phosphotransferase (EC 2.7.2.1, 2.7.2.15), encoded by 53444_._22_._peg_._1165.
- Phosphate + Acetyl-CoA <=> CoA + Acetylphosphate in the cytosol. acetyl-CoA:phosphate acetyltransferase (EC 2.3.1.8), encoded by 53444_._22_._peg_._1313.
Subsystem: Taurine and hypotaurine metabolism

- Acetyl-CoA + Spermidine => CoA + H+ + N1-Acetylspermidine in the cytosol. Spermidine acetyltransferase (EC 2.3.1.57), encoded by 53444_._22_._peg_._202.
Subsystem: spermine and spermidine degradation I

- H2O + NAD + beta-Alanopine <=> NADH + Pyruvate + H+ + beta-Alanine in the cytosol. N-(D-1-carboxyethyl)-beta-alanine:NAD+ oxidoreductase (beta-alanine-forming) (EC 1.5.1.26), encoded by 53444_._22_._peg_._1005.
Subsystem: pyruvate fermentation to opines

- NAD + CoA + Acetaldehyde <=> NADH + Acetyl-CoA + H+ in the cytosol. acetaldehyde:NAD+ oxidoreductase (CoA-acetylating) (EC 1.2.1.10), encoded by 53444_._22_._peg_._691.
- NAD + 4 H+ + (3S)-3-Hydroxyadipyl-CoA <=> NADH + 3-Oxoadipyl-CoA in the cytosol. (S)-3-hydroxyacyl-CoA:NAD+ oxidoreductase (EC 1.1.1.157, 1.1.1.35), encoded by (53444_._22_._peg_._1246 or 53444_._22_._peg_._1247) or (53444_._22_._peg_._1246 or 53444_._22_._peg_._1247).
Subsystem: Phenylalanine metabolism

- S-Adenosyl-L-methionine + Cycloartenol <=> S-Adenosyl-homocysteine + H+ + 24-Methylenecycloartanol in the cytosol. rxn07312 (EC 2.1.1.41), encoded by 53444_._22_._peg_._1004.
- S-Adenosyl-L-methionine + Zymosterol <=> S-Adenosyl-homocysteine + H+ + Fecosterol in the cytosol. S-Adenosyl-L-methionine:zymosterol C-methyltransferase (EC 2.1.1.41), encoded by 53444_._22_._peg_._1004.
Subsystem: Steroid biosynthesis

- H2O + Sphingomyelin <=> H+ + Ceramide + Phosphocholine in the cytosol. Sphingomyelin cholinephosphohydrolase (EC 3.1.4.12), encoded by 53444_._22_._peg_._195.
Subsystem: Sphingolipid metabolism

- 2 Sucrose <=> D-Glucose + 1F-beta-D-Fructosylsucrose in the cytosol. sucrose:sucrose 1'-beta-D-fructosyltransferase (EC 2.4.1.99), encoded by 53444_._22_._peg_._34.
Subsystem: fructan biosynthesis

- ATP + Dephospho-CoA <=> Adenine + 2'-(5''-triphosphoribosyl)-3'-dephospho-CoA in the cytosol. ATP:3'-dephospho-CoA 5-triphosphoribosyltransferase (EC 2.4.2.52, 2.7.8.25), encoded by 53444_._22_._peg_._1236.
Subsystem: citrate lyase activation

- L-Arginine + Glyceraldehyde3-phosphate <=> Phosphate + H+ + L-N2-(2-Carboxyethyl)arginine in the cytosol. rxn03762 (EC 2.5.1.66), encoded by 53444_._22_._peg_._1226 or 53444_._22_._peg_._60.
Subsystem: Clavulanic acid biosynthesis

- NADP + 3-Hydroxybutanoyl-CoA <=> NADPH + 2 H+ + Acetoacetyl-CoA in the cytosol. (S)-3-Hydroxybutanoyl-CoA:NADP+ oxidoreductase (EC 1.1.1.157, 1.1.1.36), encoded by 53444_._22_._peg_._1246 or 53444_._22_._peg_._1247.
Subsystem: acetyl-CoA fermentation to butanoate II

- H2O + Acetyl-CoA + Acetoacetyl-CoA => CoA + H+ + HMG-CoA in the cytosol. acetyl-CoA:acetoacetyl-CoA C-acetyltransferase (thioester-hydrolysing, carboxymethyl-forming) (EC 2.3.3.10, 4.1.3.5), encoded by 53444_._22_._peg_._903.
Subsystem: Synthesis and degradation of ketone bodies

- CMP + 2 H+ + Plasmenylethanolamine <=> CDPethanolamine + 1-Alkenyl-2-acylglycerol in the cytosol. rxn07261 (EC 2.7.8.1), encoded by 53444_._22_._peg_._839.
- CDPethanolamine + 1-Alkyl-2-acylglycerol <=> CMP + 2 H+ + 1-Alkyl-2-acylglycerophosphoethanolamine in the cytosol. CDPethanolamine:1-alkyl-2-acylglycerol ethanolaminephosphotransferase (EC 2.7.8.1), encoded by 53444_._22_._peg_._839.
Subsystem: Ether lipid metabolism

- UDP-galactose + Undecaprenylphosphate <=> UMP + alpha-D-Galactosyl-diphosphoundecaprenol in the cytosol. UDP galactose:undecaprenyl-phosphate galactose phosphotransferase (EC 2.7.8.6), encoded by 53444_._22_._peg_._546.
Subsystem: succinoglycan biosynthesis

- H2O + NAD + 1-Hydroxy-2-naphthaldehyde <=> NADH + 2 H+ + 1-Hydroxy-2-naphthoate in the cytosol. rxn03921 (EC 1.2.1.-), encoded by 53444_._22_._peg_._451.
- H2O + NAD + o-Formylbenzoic acid <=> NADH + 2 H+ + Phthalate in the cytosol. 2-formylbenzoate:NAD+ oxidoreductase (EC 1.2.1.78), encoded by 53444_._22_._peg_._451.
Subsystem: Polycyclic aromatic hydrocarbon degradation

- 2-Oxo-6-aminocaproate => H2O + H+ + delta1-Piperideine-2-carboxylate in the cytosol. 6-Amino-2-oxohexanoate cyclation, no gene assigned.
- H2O + NADP + Lysopine <=> NADPH + Pyruvate + L-Lysine + H+ in the cytosol. N2-(D-1-carboxylethyl)-L-lysine:NADP+ oxidoreductase (L-lysine-forming) (EC 1.5.1.16), encoded by 53444_._22_._peg_._568.
Subsystem: Lysine degradation

- NAD + trans-3-Chloro-2-propene-1-ol <=> NADH + H+ + 3-Chloroallyl aldehyde in the cytosol. trans-3-Chloro-2-propene-1-ol:NAD+ oxidoreductase (EC 1.1.1.1), encoded by 53444_._22_._peg_._507 or 53444_._22_._peg_._690 or 53444_._22_._peg_._691.
- NAD + cis-3-Chloro-2-propene-1-ol <=> NADH + H+ + cis-3-Chloroallyl aldehyde in the cytosol. cis-3-Chloro-2-propene-1-ol:NAD+ oxidoreductase (EC 1.1.1.1), encoded by 53444_._22_._peg_._507 or 53444_._22_._peg_._690 or 53444_._22_._peg_._691.
Subsystem: Chloroalkane and chloroalkene degradation

- PPi + Biotinyl-5-AMP => ATP + BIOT in the cytosol. Biotin:CoA ligase (AMP-forming) (EC 6.2.1.11, 6.3.4.10, 6.3.4.11), encoded by 53444_._22_._peg_._610.
Subsystem: Biotin metabolism

- S-Adenosyl-L-methionine + Apigenin <=> S-Adenosyl-homocysteine + H+ + Acacetin in the cytosol. S-Adenosyl-L-methionine:5,7,4'-trihydroxyflavone 4'-O-methyltransferase (EC 2.1.1.75), encoded by 53444_._22_._peg_._92.
Subsystem: Flavone and flavonol biosynthesis

- ATP + Streptomycin <=> ADP + Streptomycin 6-phosphate in the cytosol. ATP:streptomycin 6-phosphotransferase (EC 2.7.1.72), encoded by 53444_._22_._peg_._717 or 53444_._22_._peg_._920.
- ATP + D-Glucose <=> ADP + H+ + D-glucose-6-phosphate in the cytosol. ATP:D-glucose 6-phosphotransferase (EC 2.7.1.1, 2.7.1.2), encoded by 53444_._22_._peg_._1090.
Subsystem: Streptomycin biosynthesis

- Isopentenyldiphosphate + Farnesyldiphosphate => PPi + H+ + trans,trans,cis-Geranylgeranyl diphosphate in the cytosol. Farnesyl diphosphate:Isopentenyl diphosphate farnesyl cistransferase (EC 2.5.1.-), encoded by 53444_._22_._peg_._937.
Subsystem: rubber biosynthesis

- beta-Alanyl-CoA <=> NH3 + Acrylyl-CoA in the cytosol. beta-alanyl-CoA ammonia-lyase (acryloyl-CoA-forming) (EC 4.3.1.6), encoded by 53444_._22_._peg_._403.
Subsystem: beta-Alanine metabolism

- H2O + NADP + Nitrite <=> NADPH + H+ + Nitrate in the cytosol. nitrite:NADP+ oxidoreductase (EC 1.7.1.2, 1.7.1.3), encoded by 53444_._22_._peg_._282.
Subsystem: Nitrogen metabolism

- DMAPP + Leachianone G <=> PPi + H+ + Sophoraflavanone G in the cytosol. dimethylallyl-diphosphate:leachianone-G 2''-dimethylallyltransferase (EC 2.5.1.71), encoded by 53444_._22_._peg_._1087.
Subsystem: sophoraflavanone G biosynthesis

- NAD + 6-Phospho-D-gluconate <=> NADH + CO2 + D-Ribulose5-phosphate in the cytosol. rxn11040 (EC 1.1.1.343, 1.1.1.44), encoded by 53444_._22_._peg_._468.
Subsystem: heterolactic fermentation

- ADP [cytosol] + Phosphate [cytosol] + 4 H+ [extracellular] <=> H2O [cytosol] + ATP [cytosol] + 3 H+ [cytosol]. F(1)-ATPase (EC 3.6.3.14, 7.1.2.2), encoded by 53444_._22_._peg_._1228 and 53444_._22_._peg_._1229 and 53444_._22_._peg_._1230 and 53444_._22_._peg_._1231 and 53444_._22_._peg_._1232.
Subsystem: ATP biosynthesis

- Phosphate + D-fructose-6-phosphate => H2O + Acetylphosphate + D-Erythrose4-phosphate in the cytosol. D-fructose-6-phosphate D-erythrose-4-phosphate-lyase (adding phosphate; acetyl-phosphate-forming) (EC 4.1.2.22), encoded by 53444_._22_._peg_._232.
Subsystem: Carbon fixation in photosynthetic organisms

- L-Alanine <=> D-Alanine in the cytosol. alanine racemase (EC 5.1.1.1), encoded by 53444_._22_._peg_._52 or 53444_._22_._peg_._1143.
- ATP + 2 D-Alanine => ADP + Phosphate + H+ + Ala-Ala in the cytosol. D-AlanineD-Alanine ligase (ADP-forming) (EC 6.3.2.4), no gene assigned.
Subsystem: D-Alanine metabolism

- CTP + KDO => PPi + H+ + CMP-KDO in the cytosol. CTP:3-deoxy-D-manno-octulosonate cytidylyltransferase (EC 2.7.7.38), encoded by 53444_._22_._peg_._938.
Subsystem: Lipopolysaccharide biosynthesis

- D-Lactate + Ubiquinone-8 => Pyruvate + Ubiquinol-8 in the cytosol. D-lactate dehydrogenase (EC 1.1.-.-, 1.1.2.4, 1.1.5.-), encoded by 53444_._22_._peg_._244 or 53444_._22_._peg_._548 or 53444_._22_._peg_._549 or 53444_._22_._peg_._596 or 53444_._22_._peg_._685.
Subsystem: superpathway of methylglyoxal degradation

- NADH + H+ + Ubiquinone-8 => NAD + Ubiquinol-8 in the cytosol. dihydronicotinamide adenine dinucleotide-coenzyme Q reductase (EC 1.6.5.2, 1.6.5.3, 1.6.5.9), encoded by 53444_._22_._peg_._1264.
Subsystem: aerobic respiration I (cytochrome c)

- NAD + (Hydroxymethylphenyl)succinyl-CoA <=> NADH + H+ + Benzoylsuccinyl-CoA in the cytosol. (3S)-3-Hydroxyacyl-CoA:NAD+ oxidoreductase (EC 1.1.1.35), encoded by 53444_._22_._peg_._1246 or 53444_._22_._peg_._1247.
Subsystem: Toluene degradation

- Violaxanthin <=> Neoxanthin in the cytosol. violaxanthin-neoxanthin isomerase (epoxide-opening) (EC 5.3.99.9), encoded by 53444_._22_._peg_._29 or 53444_._22_._peg_._89.
- 9'-cis-Neoxanthin <=> 9-cis-Violaxanthin in the cytosol. violaxanthin-neoxanthin isomerase (epoxide-opening) (EC 5.3.99.9), encoded by 53444_._22_._peg_._29 or 53444_._22_._peg_._89.
Subsystem: Carotenoid biosynthesis

- (Z)-Phenylacetaldehyde oxime <=> H2O + Benzyl cyanide in the cytosol. (Z)-phenylacetaldehyde-oxime hydro-lyase (EC 4.99.1.7), encoded by 53444_._22_._peg_._52.
Subsystem: Cyanoamino acid metabolism

- Isopentenyldiphosphate + Geranylgeranyl diphosphate => PPi + H+ + pendp in the cytosol. geranylgeranyl-diphosphate:isopentenyl-diphosphate transtransferase (EC 2.5.1.81), encoded by 53444_._22_._peg_._1269.
Subsystem: ophiobolin F biosynthesis

- NADH + H+ + Chloral hydrate <=> H2O + NAD + Trichloroethanol in the cytosol. Trichloroethanol:NAD+ oxidoreductase (EC 1.1.1.1), encoded by 53444_._22_._peg_._507 or 53444_._22_._peg_._690 or 53444_._22_._peg_._691.
Subsystem: Metabolism of xenobiotics by cytochrome P450

- ATP + Glycerol <=> ADP + H+ + Glycerol-3-phosphate in the cytosol. ATP:glycerol 3-phosphotransferase (EC 2.7.1.30), encoded by 53444_._22_._peg_._1046 or 53444_._22_._peg_._172.
- NAD + Glycerol <=> NADH + H+ + D-Glyceraldehyde in the cytosol. Glycerol:NAD+ oxidoreductase (EC 1.1.1.-, 1.1.1.1, 1.1.1.21), encoded by 53444_._22_._peg_._507 or 53444_._22_._peg_._690 or 53444_._22_._peg_._691.
Subsystem: Glycerolipid metabolism

- Phosphate + H+ + GDP-L-galactose <=> GDP + L-Galactose 1-phosphate in the cytosol. rxn07493 (EC 2.7.7.-, 2.7.7.69), encoded by 53444_._22_._peg_._1002.
Subsystem: Ascorbate and aldarate metabolism

- CMP-N-acetylneuraminate + GM3 <=> CMP + H+ + GD3 in the cytosol. CMP-N-acetylneuraminate:alpha-N-acetylneuraminyl-2,3-beta-D-galactoside alpha-2,8-N-acetylneuraminyltransferase (EC 2.4.99.8), encoded by 53444_._22_._peg_._1076.
Subsystem: Glycosphingolipid biosynthesis - ganglio series

- Homocysteine + S-Methyl-L-methionine <=> 2 L-Methionine + H+ in the cytosol. S-methylmethionine homocysteine transmethylase (EC 2.1.1.10), encoded by 53444_._22_._peg_._9.
Subsystem: L-methionine salvage from L-homocysteine

- NADPH + H+ + N2-Acetyl-L-aminoadipyl-delta-phosphate => NADP + Phosphate + N2-Acetyl-L-aminoadipate semialdehyde in the cytosol. rxn04658 (EC 1.2.1.-), encoded by 53444_._22_._peg_._451.
Subsystem: L-lysine biosynthesis V

- Farnesyldiphosphate <=> PPi + H+ + alpha-Farnesene in the cytosol. (2E,6E)-farnesyl-diphosphate lyase [(3E,6E)-alpha-farnesene-forming] (EC 4.2.3.46), encoded by 53444_._22_._peg_._227.
Subsystem: Sesquiterpenoid and triterpenoid biosynthesis

- NAD + CoA + 2-Oxoglutarate <=> NADH + CO2 + Succinyl-CoA in the cytosol. 2-Oxoglutarate dehydrogenase complex (EC 1.2.1.M9, 1.2.4.2, 1.8.1.4), encoded by 53444_._22_._peg_._426.
Subsystem: superpathway of cytosolic glycolysis (plants), pyruvate dehydrogenase and TCA cycle

- PRPP + 5-FU <=> PPi + 5-Fluorouridine monophosphate in the cytosol. 5-fluorouridine monophosphate:diphosphate phospho-alpha-D-ribosyl-transferase (EC 2.4.2.10), encoded by 53444_._22_._peg_._728.
- H2O + H+ + 5'-Deoxy-5-fluorocytidine <=> NH3 + Doxifluridine in the cytosol. 5'-deoxy-5-fluorocytidine aminohydrolase (EC 3.5.4.5), encoded by 53444_._22_._peg_._1079.
Subsystem: Drug metabolism - other enzymes

- CO2 + 2-Oxobutyrate <=> H+ + Methyloxaloacetate in the cytosol. methyloxaloacetate carboxy-lyase (2-oxobutanoate-forming) (EC 4.1.1.3), encoded by 53444_._22_._peg_._1042.
Subsystem: C5-Branched dibasic acid metabolism

- O2 + 2 p-hydroxyphenylpyruvate <=> 2 CO2 + 2 4-Hydroxyphenylacetate in the cytosol. 4-Hydroxyphenylpyruvate:oxygen oxidoreductase (decarboxylating) (EC 1.2.3.13), encoded by 53444_._22_._peg_._268 or 53444_._22_._peg_._269.
- NAD + 3,4-Dihydroxyphenylethyleneglycol <=> NADH + H+ + 3,4-Dihydroxymandelaldehyde in the cytosol. 3,4-Dihydroxyphenylethyleneglycol:NAD+ oxidoreductase (EC 1.1.1.1), encoded by 53444_._22_._peg_._507 or 53444_._22_._peg_._690 or 53444_._22_._peg_._691.
Subsystem: Tyrosine metabolism

- ATP + Sedoheptulose7-phosphate <=> ADP + H+ + Sedoheptulose 1,7-bisphosphate in the cytosol. ATP:Sedoheptulose 7-phosphate 1-phosphotransferase (EC 2.7.1.11), encoded by 53444_._22_._peg_._717 or 53444_._22_._peg_._920.
Subsystem: sedoheptulose bisphosphate bypass

- Pyruvate + H+ <=> CO2 + Acetaldehyde in the cytosol. pyruvate carboxy-lyase (acetaldehyde-forming) (EC 4.1.1.1), encoded by 53444_._22_._peg_._457 or 53444_._22_._peg_._457.
Subsystem: pyruvate fermentation to ethanol II

- NADP + D-glucose-6-phosphate <=> NADPH + H+ + 6-phospho-D-glucono-1-5-lactone in the cytosol. D-glucose-6-phosphate:NADP+ 1-oxidoreductase (EC 1.1.1.363, 1.1.1.49), encoded by 53444_._22_._peg_._469.
Subsystem: pentose phosphate pathway (oxidative branch) I

- D-Arabinonate <=> H2O + 2-Dehydro-3-deoxy-D-xylonate in the cytosol. D-Arabinonate hydro-lyase (EC 4.2.1.5), encoded by 53444_._22_._peg_._347.
Subsystem: superpathway of pentose and pentitol degradation

- NAD + CoA + 3MOP => NADH + CO2 + 2-Methylbutyryl-CoA in the cytosol. (S)-3-methyl-2-oxopentanoate:NAD+ 2-oxidoreductase (CoA-methylbutanoylating) (EC 1.2.1.-, 1.2.1.25), no gene assigned.
Subsystem: L-isoleucine degradation I

- NAD + CoA + 4MOP => NADH + CO2 + Isovaleryl-CoA in the cytosol. 4-methyl-2-oxopentanoate:NAD+ oxidoreductase (CoA-mehtylpropanoylating) (EC 1.2.1.25), no gene assigned.
Subsystem: L-leucine degradation I

- UDP-N-acetylglucosamine + Undecaprenylphosphate => UMP + Undecaprenyl diphospho N-acetyl-glucosamine in the cytosol. UDP-N-acetyl-D-glucosamine:undecaprenyl-phosphate N-acetyl-D-glucosamine phosphotransferase (EC 2.7.8.33), no gene assigned.
Subsystem: enterobacterial common antigen biosynthesis

- 1-4-Dihydroxy-2-naphthoate + Farnesylfarnesylgeraniol => CO2 + PPi + 2-Demethylmenaquinol 8 in the cytosol. 1,4-dihydroxy-2-naphthoate octaprenyltransferase (EC 2.5.1.74), no gene assigned.
- S-Adenosyl-L-methionine + 2-Demethylmenaquinol 8 => S-Adenosyl-homocysteine + H+ + Menaquinol 8 in the cytosol. S-adenosylmethione:2-demthylmenaquinole methyltransferase (menaquinone 8) (EC 2.1.1.163), no gene assigned.
Subsystem: superpathway of chorismate metabolism

- UDP-N-acetyl-D-mannosamine + Undecaprenyl diphospho N-acetyl-glucosamine => UDP + N-Acetyl-beta-D-mannosaminyl-1,4-N-acetyl-D- glucosaminyldiphosphoundecaprenol in the cytosol. UDP-N-acetyl-D-mannosamine:N-acetyl-beta-D-glucosaminyldiphosphoundecaprenol beta-1,4-N-acetylmannosaminyltransferase (EC 2.4.1.187), no gene assigned.
Subsystem: poly(ribitol phosphate) wall teichoic acid biosynthesis I (B. subtilis)